Listeria_grayi_DSM_20601 (opencobra/cobratoolbox): Tetrahydrobiopterin metabolism
Organism: Listeria grayi DSM 20601
3 reactions and 2 genes.

1. 6,7-dihydropteridine reductase, EC 1.5.1.34
   H+ + NADH + 6,7-dihydrobiopterin => NAD+ + 5,6,7,8-tetrahydrobiopterin  (cytosol)
   Genes: 525367.9.peg.1438

2. GTP cyclohydrolase I, EC 3.5.4.16
   H2O + GTP => H+ + 7,8-dihydroneopterin 3'-triphosphate(4-) + Formate  (cytosol)
   Genes: 525367.9.peg.1711

3. NADPH:6,7-dihydropteridine oxidoreductase Folate biosynthesis EC:1.5.1.34
   H+ + NADPH + 6,7-dihydrobiopterin => NADP+ + 5,6,7,8-tetrahydrobiopterin  (cytosol)
   Genes: 525367.9.peg.1438